Arginine and proline metabolism - Marinobacter sp. NP-4(2019)
KEGG pathway manp00330
Organism: Marinobacter sp. NP-4(2019) (Prokaryotes > Bacteria > other Gammaproteobacteria > Marinobacter)
The steps and any description are KEGG's general ones. This genome's genes are matched to them by orthology.
Class: Metabolism > Amino acid metabolism

[Arginine succinyltransferase pathway, arginine => glutamate (module M00879, complete in this genome)]
(1) L-Arginine => N2-Succinyl-L-arginine. Succinyl-CoA + L-Arginine <=> CoA + N2-Succinyl-L-arginine (R00832, EC 2.3.1.109). Catalysed by arginine N-succinyltransferase: EHN06_15035, astA (EHN06_17010), EHN06_17015.
(2) N2-Succinyl-L-arginine => N2-Succinyl-L-ornithine. N2-Succinyl-L-arginine + 2 H2O <=> N2-Succinyl-L-ornithine + CO2 + 2 Ammonia (R04189, EC 3.5.3.23). Catalysed by succinylarginine dihydrolase: astB (EHN06_17000).
(3) N2-Succinyl-L-ornithine => N-Succinyl-L-glutamate 5-semialdehyde. N2-Succinyl-L-ornithine + 2-Oxoglutarate <=> N-Succinyl-L-glutamate 5-semialdehyde + L-Glutamate (R04217, EC 2.6.1.81). Catalysed by succinylornithine aminotransferase: EHN06_17020.
(4) N-Succinyl-L-glutamate 5-semialdehyde => N-Succinyl-L-glutamate. N-Succinyl-L-glutamate 5-semialdehyde + NAD+ + H2O <=> N-Succinyl-L-glutamate + NADH + H+ (R05049, EC 1.2.1.71). Catalysed by succinylglutamic semialdehyde dehydrogenase: astD (EHN06_17005).
(5) N-Succinyl-L-glutamate => L-Glutamate. N-Succinyl-L-glutamate + H2O <=> L-Glutamate + Succinate (R00411, EC 3.5.1.96). Catalysed by succinylglutamate desuccinylase: EHN06_16980.

[Proline biosynthesis, glutamate => proline (module M00015, complete in this genome)]
(1) L-Glutamate => L-Glutamyl 5-phosphate. ATP + L-Glutamate <=> ADP + L-Glutamyl 5-phosphate (R00239, EC 2.7.2.11). Catalysed by glutamate 5-kinase: EHN06_04565.
(2) L-Glutamyl 5-phosphate => L-Glutamate 5-semialdehyde. L-Glutamate 5-semialdehyde + Orthophosphate + NADP+ <=> L-Glutamyl 5-phosphate + NADPH + H+ (R03313, EC 1.2.1.41). Catalysed by glutamate-5-semialdehyde dehydrogenase: EHN06_05080.
(3) L-Glutamate 5-semialdehyde <=> (S)-1-Pyrroline-5-carboxylate. L-Glutamate 5-semialdehyde <=> (S)-1-Pyrroline-5-carboxylate + H2O (R03314). Non-enzymatic.
(4) (S)-1-Pyrroline-5-carboxylate <=> L-Proline. L-Proline + NADP+ <=> (S)-1-Pyrroline-5-carboxylate + NADPH + H+ (R01251, EC 1.5.1.2). Catalysed by pyrroline-5-carboxylate reductase: EHN06_03480.

[Proline degradation, proline => glutamate (module M00970, complete in this genome)]
(1) L-Proline => (S)-1-Pyrroline-5-carboxylate. L-Proline + Quinone <=> (S)-1-Pyrroline-5-carboxylate + Hydroquinone (R01253, EC 1.5.5.2). Catalysed by RHH-type transcriptional regulator, proline utilization regulon repressor / proline dehydrogenase / delta 1-pyrroline-5-carboxylate dehydrogenase: putA (EHN06_12700), putA (EHN06_15175).
(2) (S)-1-Pyrroline-5-carboxylate <=> L-Glutamate 5-semialdehyde. L-Glutamate 5-semialdehyde <=> (S)-1-Pyrroline-5-carboxylate + H2O (R03314). Non-enzymatic.
(3) L-Glutamate 5-semialdehyde => L-Glutamate. L-Glutamate 5-semialdehyde + NADP+ + H2O <=> L-Glutamate + NADPH + H+ (R13148, EC 1.2.1.88). Catalysed by RHH-type transcriptional regulator, proline utilization regulon repressor / proline dehydrogenase / delta 1-pyrroline-5-carboxylate dehydrogenase: putA.

[Polyamine biosynthesis, arginine => agmatine => putrescine => spermidine (module M00133, partly present)]
(1) L-Arginine => Agmatine. L-Arginine <=> Agmatine + CO2 (R00566, EC 4.1.1.19). Catalysed by arginine decarboxylase: EHN06_03400.
(2) Agmatine => Putrescine. Reaction R01157. No gene is listed for this step.
(3) New starting compound: S-Adenosyl-L-methionine => S-Adenosylmethioninamine. S-Adenosyl-L-methionine + H+ <=> S-Adenosylmethioninamine + CO2 (R00178, EC 4.1.1.50). Catalysed by S-adenosylmethionine decarboxylase: speD (EHN06_18190).
(4) S-Adenosylmethioninamine + Putrescine => Spermidine. S-Adenosylmethioninamine + Putrescine <=> 5'-Methylthioadenosine + Spermidine (R01920, EC 2.5.1.16). Catalysed by spermidine synthase: EHN06_03405.

[GABA biosynthesis, prokaryotes, putrescine => GABA (module M00136, partly present)]
(1) Putrescine => gamma-L-Glutamylputrescine. Reaction R07414. No gene is listed for this step.
(2) gamma-L-Glutamylputrescine => gamma-Glutamyl-gamma-aminobutyraldehyde. gamma-L-Glutamylputrescine + H2O + Oxygen <=> gamma-Glutamyl-gamma-aminobutyraldehyde + Ammonia + Hydrogen peroxide (R07415, EC 1.4.3.-). Catalysed by gamma-glutamylputrescine oxidase: EHN06_10025.
(3) gamma-Glutamyl-gamma-aminobutyraldehyde => 4-(L-gamma-Glutamylamino)butanoate. gamma-Glutamyl-gamma-aminobutyraldehyde + NAD+ + H2O <=> 4-(L-gamma-Glutamylamino)butanoate + NADH + H+ (R07417, EC 1.2.1.99). Catalysed by 4-(gamma-glutamylamino)butanal dehydrogenase: EHN06_19645. Alternatively: gamma-Glutamyl-gamma-aminobutyraldehyde + NADP+ + H2O <=> 4-(L-gamma-Glutamylamino)butanoate + NADPH + H+ (R07418, EC 1.2.1.99). Catalysed by 4-(gamma-glutamylamino)butanal dehydrogenase: EHN06_19645.
(4) 4-(L-gamma-Glutamylamino)butanoate => 4-Aminobutanoate. Reaction R07419. No gene is listed for this step.

[GABA biosynthesis, eukaryotes, putrescine => GABA (module M00135, partly present)]
(1) Putrescine => N-Acetylputrescine. Reaction R01156. No gene is listed for this step.
(2) N-Acetylputrescine => N4-Acetylaminobutanal. N-Acetylputrescine + H2O + Oxygen <=> N4-Acetylaminobutanal + Ammonia + Hydrogen peroxide (R04025, EC 1.4.3.4). Catalysed by monoamine oxidase: EHN06_10135, EHN06_10140.
(3) N4-Acetylaminobutanal => 4-Acetamidobutanoate. N4-Acetylaminobutanal + NAD+ + H2O <=> 4-Acetamidobutanoate + NADH + H+ (R05050, EC 1.2.1.3). Catalysed by aldehyde dehydrogenase (NAD+): EHN06_20810, EHN06_01575.
(4) 4-Acetamidobutanoate => 4-Aminobutanoate. Reaction R01987. No gene is listed for this step.

[Further reactions]
- (S)-1-Pyrroline-5-carboxylate <=> L-Proline. L-Proline + NAD+ <=> (S)-1-Pyrroline-5-carboxylate + NADH + H+ (R01248, EC 1.5.1.2). Catalysed by pyrroline-5-carboxylate reductase: EHN06_03480.
- L-Ornithine => Putrescine. L-Ornithine <=> Putrescine + CO2 (R00670, EC 4.1.1.17). Catalysed by ornithine decarboxylase: EHN06_00480.
- 4-Guanidinobutanamide => 4-Guanidinobutanoate. 4-Guanidinobutanamide + H2O <=> 4-Guanidinobutanoate + Ammonia (R03180, EC 3.5.1.4). Catalysed by amidase: EHN06_01250, EHN06_06910, EHN06_13380.
- 4-Guanidinobutanoate <=> 4-Aminobutanoate. 4-Guanidinobutanoate + H2O <=> 4-Aminobutanoate + Urea (R01990, EC 3.5.3.7). Catalysed by guanidinobutyrase: speB (EHN06_19610).
- 4-Guanidinobutanal => 4-Guanidinobutanoate. 4-Guanidinobutanal + NAD+ + H2O <=> 4-Guanidinobutanoate + NADH + H+ (R03177, EC 1.2.1.54). Catalysed by 4-guanidinobutyraldehyde dehydrogenase / NAD-dependent aldehyde dehydrogenase: EHN06_09995.
- N-Carbamoylputrescine => Putrescine. N-Carbamoylputrescine + H2O <=> Putrescine + CO2 + Ammonia (R01152, EC 3.5.1.53). Catalysed by N-carbamoylputrescine amidase: EHN06_11955.
- 4-Aminobutyraldehyde => 4-Aminobutanoate. 4-Aminobutyraldehyde + NADP+ + H2O <=> 4-Aminobutanoate + NADPH + H+ (R01986, EC 1.2.1.3). Catalysed by aldehyde dehydrogenase (NAD+): EHN06_20810, EHN06_01575.
- 4-Aminobutyraldehyde => 4-Aminobutanoate. 4-Aminobutyraldehyde + NAD+ + H2O <=> 4-Aminobutanoate + NADH + H+ (R02549, EC 1.2.1.3, 1.2.1.-). Catalysed by aldehyde dehydrogenase (NAD+): EHN06_20810, EHN06_01575; 4-guanidinobutyraldehyde dehydrogenase / NAD-dependent aldehyde dehydrogenase: EHN06_09995.
- Putrescine => 4-Aminobutyraldehyde. Putrescine + Pyruvate <=> 4-Aminobutyraldehyde + L-Alanine (R08714, EC 2.6.1.113). Catalysed by putrescine---pyruvate transaminase: EHN06_10005.
- L-Glutamate 5-semialdehyde => L-Glutamate. L-Glutamate 5-semialdehyde + NAD+ + H2O <=> L-Glutamate + NADH + H+ (R00245, EC 1.2.1.88). Catalysed by RHH-type transcriptional regulator, proline utilization regulon repressor / proline dehydrogenase / delta 1-pyrroline-5-carboxylate dehydrogenase: putA.
- (S)-1-Pyrroline-5-carboxylate => L-Glutamate. (S)-1-Pyrroline-5-carboxylate + NAD+ + 2 H2O <=> L-Glutamate + NADH + H+ (R00707, EC 1.2.1.88). Catalysed by RHH-type transcriptional regulator, proline utilization regulon repressor / proline dehydrogenase / delta 1-pyrroline-5-carboxylate dehydrogenase: putA.
- L-1-Pyrroline-3-hydroxy-5-carboxylate => Hydroxyproline. Hydroxyproline + NAD+ <=> L-1-Pyrroline-3-hydroxy-5-carboxylate + NADH + H+ (R03291, EC 1.5.1.2). Catalysed by pyrroline-5-carboxylate reductase: EHN06_03480.
- L-1-Pyrroline-3-hydroxy-5-carboxylate => Hydroxyproline. Hydroxyproline + NADP+ <=> L-1-Pyrroline-3-hydroxy-5-carboxylate + NADPH + H+ (R03293, EC 1.5.1.2). Catalysed by pyrroline-5-carboxylate reductase: EHN06_03480.
- L-4-Hydroxyglutamate semialdehyde => L-erythro-4-Hydroxyglutamate. L-erythro-4-Hydroxyglutamate + NADH + H+ <=> L-4-Hydroxyglutamate semialdehyde + NAD+ + H2O (R05051, EC 1.2.1.88). Catalysed by RHH-type transcriptional regulator, proline utilization regulon repressor / proline dehydrogenase / delta 1-pyrroline-5-carboxylate dehydrogenase: putA.
- L-erythro-4-Hydroxyglutamate => (4R)-4-Hydroxy-2-oxoglutarate. L-erythro-4-Hydroxyglutamate + 2-Oxoglutarate <=> (4R)-4-Hydroxy-2-oxoglutarate + L-Glutamate (R05052, EC 2.6.1.1). Catalysed by aspartate aminotransferase: EHN06_08475, EHN06_18010.
- L-1-Pyrroline-3-hydroxy-5-carboxylate => L-erythro-4-Hydroxyglutamate. L-1-Pyrroline-3-hydroxy-5-carboxylate + NAD+ + 2 H2O <=> L-erythro-4-Hydroxyglutamate + NADH + H+ (R04444, EC 1.2.1.88). Catalysed by RHH-type transcriptional regulator, proline utilization regulon repressor / proline dehydrogenase / delta 1-pyrroline-5-carboxylate dehydrogenase: putA.
- L-1-Pyrroline-3-hydroxy-5-carboxylate => L-erythro-4-Hydroxyglutamate. L-1-Pyrroline-3-hydroxy-5-carboxylate + NADP+ + 2 H2O <=> L-erythro-4-Hydroxyglutamate + NADPH + H+ (R04445, EC 1.2.1.88). Catalysed by RHH-type transcriptional regulator, proline utilization regulon repressor / proline dehydrogenase / delta 1-pyrroline-5-carboxylate dehydrogenase: putA.
- Peptide => L-Proline. Peptide + H2O <=> L-Proline + Peptide (R00135, EC 3.4.11.5). Catalysed by proline iminopeptidase: pip (EHN06_04170).
- trans-3-Hydroxy-L-proline => 1-Pyrroline-2-carboxylate. trans-3-Hydroxy-L-proline <=> 1-Pyrroline-2-carboxylate + H2O (R04374, EC 4.2.1.77). Catalysed by trans-L-3-hydroxyproline dehydratase: EHN06_06435.
- cis-3-Hydroxy-L-proline => 1-Pyrroline-2-carboxylate. cis-3-Hydroxy-L-proline <=> 1-Pyrroline-2-carboxylate + H2O (R11625, EC 4.2.1.171). Catalysed by cis-L-3-hydroxyproline dehydratase: EHN06_15625.

[Modules complete in this genome]
- Proline biosynthesis, glutamate => proline (M00015)
- Arginine succinyltransferase pathway, arginine => glutamate (M00879)
- Proline degradation, proline => glutamate (M00970)
